Path2Models BMID000000141762: Porphyrin and chlorophyll metabolism
Organism: Chlorobium phaeobacteroides (strain BS1)
62 reactions and 80 genes.
The model assigns no subsystems; reactions are grouped by the KEGG pathway of their KEGG reaction, so a group may be only a fragment of its pathway. Arrows are two-way because the pipeline did not curate directions.

reaction | equation | compartment | EC | gene rule | PMID
MNXR60058_i: R06271 | 2 H(+) + divinyl protochlorophyllide a ⇌ monovinyl protochlorophyllide a | intracellular | - | Cphamn1_2248 | -
MNXR60060_i: ATP-dependent ferredoxin:protochlorophyllide-a 7,8-oxidoreductase | reduced ferredoxin + 2 ATP + chlorophyllide a ⇌ oxidized ferredoxin + 2 ADP + 2 phosphate + monovinyl protochlorophyllide a | intracellular | 1.3.7.7 | Cphamn1_2258 or Cphamn1_2259 or Cphamn1_2260 or MetaCyc_GHME_2311_MONOMER or MetaCyc_GHME_2312_MONOMER | -
MNXR38021_i: chlorophyllide-a:NADP+ oxidoreductase | H(+) + NADPH + divinyl protochlorophyllide a ⇌ NADP(+) + monovinyl protochlorophyllide a | intracellular | 1.3.1.33, 1.3.1.75 | Cphamn1_2248 or MetaCyc_GHME_1416_MONOMER | -
MNXR38018_i: Chlorophyllide-a:NADP+ 7,8-oxidoreductase | H(+) + NADPH + monovinyl protochlorophyllide a ⇌ NADP(+) + chlorophyllide a | intracellular | 1.3.1.33 | Cphamn1_2258 or Cphamn1_2259 or Cphamn1_2260 | -
MNXR56266_i: chlorophyllide-a:phytyl-diphosphate phytyltransferase | H(+) + diphosphate(3-) + chlorophyll a ⇌ H(+) + chlorophyllide a + Phytyl diphosphate | intracellular | 2.5.1.62, 3.1.1.14 | Cphamn1_0602 or Cphamn1_1089 | -
MNXR61020_i: 3-vinylbacteriochlorophyllide-a:ferredoxin oxidoreductase | reduced ferredoxin + chlorophyllide a ⇌ 3-Vinylbacteriochlorophyllide a + oxidized ferredoxin | intracellular | - | Cphamn1_0173 or Cphamn1_0937 or Cphamn1_2062 | -
MNXR18561_i: 3-hydroxyethylbacteriochlorophyllide-a hydro-lyase (3-vinylbacteriochlorophyllide-a-forming) | 3-Vinylbacteriochlorophyllide a + H2O ⇌ 3-Hydroxyethylbacteriochlorophyllide a | intracellular | 4.2.1.- | Cphamn1_0939 | -
MNXR18567_i: 3-hydroxyethylbacteriochlorophyllide-a:ferredoxin oxidoreductase | reduced ferredoxin + 3-hydroxyethylchlorophyllide a ⇌ oxidized ferredoxin + 3-Hydroxyethylbacteriochlorophyllide a | intracellular | - | Cphamn1_0173 or Cphamn1_0937 or Cphamn1_2062 | -
MNXR18562_i: R09055 | 3-Hydroxyethylbacteriochlorophyllide a ⇌ Bacteriochlorophyllide a | intracellular | 1.-.-.- | Cphamn1_0938 | -
MNXR61022_i: R09058 | 3 H(+) + H(+) + Geranylgeranyl diphosphate + 3 NADPH + Bacteriochlorophyllide a ⇌ diphosphate(3-) + bacteriochlorophyll a + 3 NADP(+) | intracellular | - | Cphamn1_0602 or Cphamn1_1089 or Cphamn1_0023 | -
MNXR48203_i: L-glutamate-semialdehyde: NADP+ oxidoreductase(L-glutamyl-tRNA(Glu)-forming) | H(+) + NADPH + L-glutamyl-tRNA(Glu) ⇌ (S)-4-amino-5-oxopentanoic acid zwitterion + NADP(+) + tRNA(Glu) | intracellular | 1.2.1.70 | Cphamn1_0934 or MetaCyc_GHME_959_MONOMER | -
MNXR2422_i: (S)-4-Amino-5-oxopentanoate 4,5-aminomutase | 5-aminolevulinate ⇌ (S)-4-amino-5-oxopentanoic acid zwitterion | intracellular | 5.4.3.8 | Cphamn1_0202 or MetaCyc_GHME_215_MONOMER | -
MNXR61021_i: R09057 | 3 H(+) + Bacteriochlorophyllide b + Geranylgeranyl diphosphate + 3 NADPH ⇌ diphosphate(3-) + 3 NADP(+) + Bacterio-chlorophyll b | intracellular | - | Cphamn1_0602 or Cphamn1_1089 or Cphamn1_0023 | -
MNXR51738_i: magnesium-protoporphyrin-IX 13-monomethyl ester,NADPH:oxygen oxidoreductase (hydroxylating) | H2O + NADP(+) + 131-hydroxy-magnesium-protoporphyrin IX 13-monomethyl ester ⇌ H(+) + dioxygen + NADPH + magnesium-protoporphyrin IX 13-monomethyl ester | intracellular | 1.14.13.81 | Cphamn1_2209 | -
MNXR60055_i: R06268 | H2O + an oxidized electron acceptor + magnesium-protoporphyrin IX 13-monomethyl ester ⇌ AH2 + 131-hydroxy-magnesium-protoporphyrin IX 13-monomethyl ester | intracellular | - | Cphamn1_2209 | -
MNXR60057_i: R06270 | AH2 + divinyl protochlorophyllide a ⇌ an oxidized electron acceptor + 131-oxo-magnesium-protoporphyrin IX 13-monomethyl ester | intracellular | - | Cphamn1_2209 | -
MNXR60056_i: R06269 | AH2 + 131-oxo-magnesium-protoporphyrin IX 13-monomethyl ester ⇌ an oxidized electron acceptor + 131-hydroxy-magnesium-protoporphyrin IX 13-monomethyl ester | intracellular | - | Cphamn1_2209 | -
MNXR37660_i: magnesium-protoporphyrin-IX 13-monomethyl ester,NADPH:oxygen oxidoreductase (hydroxylating) | 2 H2O + NADP(+) + 131-oxo-magnesium-protoporphyrin IX 13-monomethyl ester ⇌ H(+) + dioxygen + NADPH + 131-hydroxy-magnesium-protoporphyrin IX 13-monomethyl ester | intracellular | 1.14.13.81 | Cphamn1_2209 | -
MNXR2250_i: Fe(II):oxygen oxidoreductase | 4 H(+) + 4 Fe(2+) + dioxygen ⇌ 4 Fe(3+) + 2 H2O | intracellular | 1.16.3.1 | Cphamn1_0617 | -
MNXR56673_i: protoporphyrinogen-IX:oxygen oxidoreductase | 3 hydrogen peroxide + Protoporphyrin ⇌ protoporphyrinogen(2-) + 3 dioxygen | intracellular | 1.3.3.4 | Cphamn1_0926 or Cphamn1_0562 or Cphamn1_1410 | -
MNXR1272_i: Coproporphyrinogen:oxygen oxidoreductase(decarboxylating) | 2 H(+) + dioxygen + coproporphyrinogen III(4-) ⇌ 2 CO(2) + 2 H2O + protoporphyrinogen(2-) | intracellular | 1.3.3.3 | Cphamn1_0658 or Cphamn1_2244 | -
MNXR1273_i: coproporphyrinogen-III:S-adenosyl-L-methionine oxidoreductase(decarboxylating) | 2 CO(2) + 2 5'-deoxyadenosine + protoporphyrinogen(2-) + 2 L-methionine zwitterion ⇌ 2 S-adenosyl-L-methionine + coproporphyrinogen III(4-) | intracellular | 1.3.99.22 | Cphamn1_0658 or Cphamn1_2244 or MetaCyc_GHME_680_MONOMER or MetaCyc_GHME_2296_MONOMER | -
MNXR51131_i: S-adenosyl-L-methionine:magnesium-protoporphyrin-IX O-methyltransferase | S-adenosyl-L-homocysteine + magnesium-protoporphyrin IX 13-monomethyl ester ⇌ S-adenosyl-L-methionine + Mg-protoporphyrin | intracellular | 2.1.1.11 | Cphamn1_2208 or MetaCyc_GHME_2260_MONOMER | -
MNXR32574_i: S-adenosyl-L-methionine:uroporphyrin-III C-methyltransferase | H(+) + 2 S-adenosyl-L-homocysteine + dihydrosirohydrochlorin ⇌ 2 S-adenosyl-L-methionine + uroporphyrinogen III(8-) | intracellular | 2.1.1.107 | Cphamn1_1843 | -
MNXR18569_i: R09062 | S-adenosyl-L-homocysteine + Bacteriochlorophyllide d ⇌ 3-Vinylbacteriochlorophyllide d + S-adenosyl-L-methionine + H2O | intracellular | - | Cphamn1_0267 or Cphamn1_1023 or Cphamn1_0268 or Cphamn1_0939 | -
MNXR18570_i: S-adenosyl-L-methionine:bacteriochlorophyllide-d C20-methyltransferase | H(+) + Bacteriochlorophyllide c + S-adenosyl-L-homocysteine ⇌ S-adenosyl-L-methionine + Bacteriochlorophyllide d | intracellular | 2.1.1.- | Cphamn1_2512 | -
MNXR61025_i: trans,trans-farnesyl-diphosphate:bacteriochlorophyllide-d farnesyltransferase | Farnesyl diphosphate + Bacteriochlorophyllide d ⇌ diphosphate(3-) + Bacteriochlorophyll d | intracellular | 2.5.1.- | Cphamn1_2226 | -
MNXR48752_i: L-glutamate:tRNA(Glu) ligase (AMP-forming) | ATP + L-glutamate + tRNA(Glu) ⇌ diphosphate(3-) + AMP + L-glutamyl-tRNA(Glu) | intracellular | 6.1.1.17, 6.1.1.24 | Cphamn1_1989 or MetaCyc_GHME_2040_MONOMER | -
MNXR356_i: R05222 | H(+) + GTP + adenosylcobinamide phosphate(1-) ⇌ diphosphate(3-) + adenosylcobinamide-GDP | intracellular | 2.7.7.62 | Cphamn1_1493 or MetaCyc_GHME_1529_MONOMER | -
MNXR496_i: R05223 | H(+) + GMP(3-) + adenosylcobalamin ⇌ adenosylcobinamide-GDP + alpha-ribazole | intracellular | 2.7.8.26 | Cphamn1_1490 or MetaCyc_GHME_1526_MONOMER | -
MNXR4671_i: R04594 | alpha-ribazole + phosphate ⇌ alpha-ribazole 5'-phosphate(2-) + H2O | intracellular | 3.1.3.73 | - | -
MNXR3837_i: Nicotinate-nucleotide:dimethylbenzimidazole phospho-D-ribosyltransferase | H(+) + alpha-ribazole 5'-phosphate(2-) + nicotinate ⇌ 5,6-dimethylbenzimidazole + nicotinate beta-D-ribonucleotide | intracellular | 2.4.2.21 | Cphamn1_1492 or MetaCyc_GHME_1528_MONOMER | -
MNXR61027_i: chlorophyllide-b:phytyl-diphosphate phytyltransferase | H(+) + chlorophyll b + diphosphate(3-) ⇌ H(+) + Phytyl diphosphate + chlorophyllide b | intracellular | 2.5.1.-, 2.5.1.62 | Cphamn1_0602 or Cphamn1_1089 | -
MNXR61028_i: chlorophyll chlorophyllidohydrolase | H(+) + phytol + chlorophyllide b ⇌ chlorophyll b + H2O | intracellular | 3.1.1.14 | Cphamn1_0602 or Cphamn1_1089 | -
MNXR61024_i: trans,trans-farnesyl-diphosphate:bacteriochlorophyllide-c farnesyltransferase | diphosphate(3-) + Bacteriochlorophyll c ⇌ Bacteriochlorophyllide c + Farnesyl diphosphate | intracellular | 2.5.1.- | Cphamn1_2226 | -
MNXR4113_i: S-adenosyl-L-methionine:precorrin-4 C11 methyltransferase | H(+) + precorrin-5(8-) + S-adenosyl-L-homocysteine ⇌ precorrin-4(8-) + S-adenosyl-L-methionine | intracellular | 2.1.1.133 | MetaCyc_GHME_1892_MONOMER | -
MNXR5288_i: Uroporphyrinogen-III carboxy-lyase | 4 H(+) + uroporphyrinogen III(8-) ⇌ 4 CO(2) + coproporphyrinogen III(4-) | intracellular | 4.1.1.37 | Cphamn1_0287 or MetaCyc_GHME_300_MONOMER | -
MNXR5289_i: Uroporphyrinogen I carboxy-lyase | 4 H(+) + uroporphyrinogen I ⇌ 4 CO(2) + coproporphyrinogen I | intracellular | 4.1.1.37 | Cphamn1_0287 or MetaCyc_GHME_300_MONOMER | -
MNXR5061_i: L-threonine-O-3-phosphate carboxy-lyase | H(+) + O-phosphonato-L-threonine(2-) ⇌ CO(2) + (R)-1-ammoniopropan-2-yl phosphate(1-) | intracellular | 4.1.1.81 | Cphamn1_1515 or MetaCyc_GHME_1551_MONOMER | -
MNXR469_i: adenosylcobyric acid:(R)-1-aminopropan-2-yl phosphate ligase | H(+) + ADP + adenosylcobinamide phosphate(1-) + phosphate ⇌ (R)-1-ammoniopropan-2-yl phosphate(1-) + ATP + adenosylcobyrate | intracellular | 6.3.1.10 | Cphamn1_1514 or MetaCyc_GHME_1550_MONOMER | -
MNXR36170_i: R05225 | 4 H(+) + 4 ADP + adenosylcobyrate + 4 L-glutamate + 4 phosphate ⇌ adenosylcob(III)yrinate a,c-diamide + 4 H2O + 4 ATP + 4 L-glutamine zwitterion | intracellular | 6.3.5.10 | Cphamn1_1516 or MetaCyc_GHME_1552_MONOMER | -
MNXR36169_i: R05224 | 2 H2O + 2 ATP + 2 L-glutamine zwitterion + hydrogenobyrinate ⇌ 2 H(+) + 2 ADP + 2 L-glutamate + 2 phosphate + hydrogenobyrinate a,c-diamide | intracellular | 6.3.5.9 | Cphamn1_0353 or Cphamn1_1859 or MetaCyc_GHME_39_MONOMER or MetaCyc_GHME_372_MONOMER or MetaCyc_GHME_704_MONOMER or MetaCyc_GHME_1337_MONOMER or MetaCyc_GHME_1908_MONOMER or MetaCyc_GHME_2139_MONOMER | -
MNXR36227_i: cobyrinate:L-glutamine amido-ligase (ADP-forming) | 2 H(+) + 2 ADP + 2 L-glutamate + 2 phosphate + cob(II)yrinic acid a,c diamide(4-) ⇌ cob(II)yrinate(6-) + 2 H2O + 2 ATP + 2 L-glutamine zwitterion | intracellular | 6.3.5.11 | Cphamn1_0353 or Cphamn1_1859 | -
MNXR55153_i: hydrogenobyrinic-acid-a,c-diamide:cobalt cobalt-ligase (ADP-forming) | H2O + ATP + Co(2+) + hydrogenobyrinate a,c-diamide ⇌ 3 H(+) + ADP + phosphate + cob(II)yrinic acid a,c diamide(4-) | intracellular | 6.6.1.2 | MetaCyc_GHME_1077_MONOMER or MetaCyc_GHME_2257_MONOMER or MetaCyc_GHME_2259_MONOMER | -
MNXR468_i: adenosylcobyric acid:(R)-1-aminopropan-2-ol ligase (ADP-forming) | H(+) + adenosylcobinamide + ADP + phosphate ⇌ (2R)-2-hydroxypropylammonium + ATP + adenosylcobyrate | intracellular | 6.3.1.10 | Cphamn1_1514 | -
MNXR494_i: adenosylcobinamide amidohydrolase | H2O + adenosylcobinamide ⇌ (2R)-2-hydroxypropylammonium + adenosylcobyrate | intracellular | 3.5.1.90 | Cphamn1_1514 | -
MNXR5287_i: Hydroxymethylbilane hydro-lyase(cyclizing) | H2O + uroporphyrinogen III(8-) ⇌ preuroporphyrinogen(8-) | intracellular | 4.2.1.75 | Cphamn1_0932 or Cphamn1_1843 | -
MNXR2980_i: porphobilinogen:(4-[2-carboxyethyl]-3-[carboxymethyl]pyrrol-2-yl)methyltransferase (hydrolysing) | H2O + 4 porphobilinogen(1-) ⇌ 4 NH4(+) + preuroporphyrinogen(8-) | intracellular | 2.5.1.61, 4.2.1.24, 4.3.1.8 | Cphamn1_0933 | -
MNXR55730_i: Magnesium-protoporphyrin IX chelatase | H2O + ATP + Mg(2+) + Protoporphyrin ⇌ 3 H(+) + ADP + phosphate + Mg-protoporphyrin | intracellular | 6.6.1.1 | Cphamn1_1046 or Cphamn1_1047 or Cphamn1_1048 or Cphamn1_2205 or Cphamn1_2207 or MetaCyc_GHME_1075_MONOMER or MetaCyc_GHME_1076_MONOMER | -
MNXR61165_i: protoporphyrinogen IX:menaquinone oxidoreductase | Protoporphyrin + 3 Menaquinol ⇌ protoporphyrinogen(2-) + 3 Menaquinone | intracellular | 1.3.5.3 | Cphamn1_0562 or Cphamn1_1410 or Cphamn1_0926 | -
MNXR37661_i: magnesium-protoporphyrin-IX 13-monomethyl ester,NADPH:oxygen oxidoreductase (hydroxylating) | 2 H2O + NADP(+) + divinyl protochlorophyllide a ⇌ H(+) + dioxygen + NADPH + 131-oxo-magnesium-protoporphyrin IX 13-monomethyl ester | intracellular | 1.14.13.81 | Cphamn1_2209 | -
MNXR37824_i: 3-hydroxyethylchlorophyllide-a hydro-lyase (chlorophyllide-a-forming) | H2O + chlorophyllide a ⇌ 3-hydroxyethylchlorophyllide a | intracellular | 4.2.1.- | Cphamn1_0939 | -
MNXR37702_i: chlorophyll chlorophyllidohydrolase | H2O + chlorophyll a ⇌ H(+) + phytol + chlorophyllide a | intracellular | 3.1.1.14 | Cphamn1_0602 or Cphamn1_1089 | -
MNXR55401_i: protoheme ferro-lyase (protoporphyrin-forming) | 2 H(+) + heme b ⇌ Fe(2+) + Protoporphyrin | intracellular | 4.99.1.1 | Cphamn1_0128 or MetaCyc_GHME_135_MONOMER | -
MNXR55914_i: S-Adenosyl-L-methionine:uroporphyrin-III C-methyltransferase | H(+) + 2 H(+) + siroheme ⇌ Fe(2+) + sirohydrochlorin | intracellular | 4.99.1.4 | Cphamn1_1844 or MetaCyc_GHME_1893_MONOMER | -
MNXR32398_i: S-Adenosyl-L-methionine:uroporphyrin-III C-methyltransferase | H(+) + NADH(2-) + sirohydrochlorin ⇌ NAD(+) + dihydrosirohydrochlorin | intracellular | 1.3.1.76, 2.1.1.107 | Cphamn1_1844 | -
MNXR4380_i: 5-aminolevulinate hydro-lyase (adding 5-aminolevulinate and cyclizing; porphobilinogen-forming) | H(+) + 2 H2O + porphobilinogen(1-) ⇌ 2 5-aminolevulinate | intracellular | 4.2.1.24 | Cphamn1_0923 or MetaCyc_GHME_948_MONOMER | -
MNXR32101_i: Precorrin 8X 11,12-methylmutase | H(+) + precorrin-8X(7-) ⇌ hydrogenobyrinate | intracellular | 5.4.1.2 | - | -
MNXR39725_i: ATP:cob(I)alamin Co-beta-adenosyltransferase | H(+) + ATP + cob(I)alamin ⇌ triphosphate(4-) + adenosylcobalamin | intracellular | 2.5.1.17 | MetaCyc_GHME_1547_MONOMER | -
MNXR1053_i: ATP:cobinamide Cobeta-adenosyltransferase | H(+) + cob(I)inamide + ATP ⇌ triphosphate(4-) + adenosylcobinamide | intracellular | 2.5.1.17 | MetaCyc_GHME_1547_MONOMER | -
MNXR495_i: R05221 | H(+) + ADP + adenosylcobinamide phosphate(1-) ⇌ ATP + adenosylcobinamide | intracellular | 2.7.1.156 | Cphamn1_1493 | -
MNXR60183_i: R06558 | H(+) + GTP + adenosylcobinamide ⇌ H(+) + GDP(2-) + adenosylcobinamide phosphate(1-) | intracellular | 2.7.1.156 | Cphamn1_1493 | -